Glycolysis in Burkholderia cepacia ATCC 25416 UCB 717
Subsystem of EMBL GEMs Burkholderia cepacia ATCC 25416 UCB 717, a genome-scale metabolic model of Burkholderia cepacia ATCC 25416 UCB 717. It holds 3 reactions and 4 genes.
The model file names no subsystems; reactions are grouped by the subsystem or pathway that their identifiers have in BiGG, VMH, KEGG or MetaCyc, so a group may be only a fragment of its pathway.

1. Dehydrogluconokinase, EC 2.7.1.13
   ATP + 2 H+ + 2-Dehydro-D-gluconate → ADP + 6-Phospho-2-dehydro-D-gluconate  (cytosol)
   Genes: WP_027787318.1

2. Phosphogluconate 2 dehydrogenase, EC 1.1.1.43
   NADPH + 6-Phospho-2-dehydro-D-gluconate ⇌ 6-Phospho-D-gluconate + 2 H+ + NADP+  (cytosol)
   Genes: WP_021160916.1

3. GADktpp, EC 1.1.99.3
   FAD [cytosol] + D-Gluconate [periplasm] ⇌ FADH2 [cytosol] + 2-Dehydro-D-gluconate [periplasm]
   Genes: BURCE16_RS22640 and WP_027791425.1

Genes: WP_027787318.1, BURCE16_RS22640, WP_027791425.1, WP_021160916.1